Biosynthesis of secondary metabolites - Liolophura japonica (common chiton) (part 1 of 2)
KEGG pathway ljp01110
Organism: Liolophura japonica (common chiton) (Eukaryotes > Animals > other Protostomes > Mollusks)
The steps and any description are KEGG's general ones. This genome's genes are matched to them by orthology.
Only part of this genome's gene assignments is listed here.
Class: Pathway map

## Heme biosynthesis, animals and fungi, glycine => heme (module M00868, complete in this genome)
1. Glycine <=> 5-Aminolevulinate. Succinyl-CoA + Glycine <=> 5-Aminolevulinate + CoA + CO2 (R00830, EC 2.3.1.37). Catalysed by 5-aminolevulinate synthase: 135471250.
2. 5-Aminolevulinate <=> Porphobilinogen. 2 5-Aminolevulinate <=> Porphobilinogen + 2 H2O (R00036, EC 4.2.1.24). Catalysed by porphobilinogen synthase: 135480612.
3. Porphobilinogen <=> Hydroxymethylbilane. 4 Porphobilinogen + H2O <=> Hydroxymethylbilane + 4 Ammonia (R00084, EC 2.5.1.61). Catalysed by hydroxymethylbilane synthase: 135475786.
4. Hydroxymethylbilane <=> Uroporphyrinogen III. Hydroxymethylbilane <=> Uroporphyrinogen III + H2O (R03165, EC 4.2.1.75). Catalysed by uroporphyrinogen-III synthase: 135469267.
5. Uroporphyrinogen III <=> Coproporphyrinogen III. Uroporphyrinogen III <=> Coproporphyrinogen III + 4 CO2 (R03197, EC 4.1.1.37). Catalysed by uroporphyrinogen decarboxylase: 135471112.
6. Coproporphyrinogen III <=> Protoporphyrinogen IX. Coproporphyrinogen III + Oxygen <=> Protoporphyrinogen IX + 2 CO2 + 2 H2O (R03220, EC 1.3.3.3). Catalysed by coproporphyrinogen III oxidase: 135468677.
7. Protoporphyrinogen IX <=> Protoporphyrin. Protoporphyrinogen IX + 3 Oxygen <=> Protoporphyrin + 3 Hydrogen peroxide (R03222, EC 1.3.3.4). Catalysed by protoporphyrinogen/coproporphyrinogen III oxidase: 135462138.
8. Protoporphyrin <=> Heme. Reaction R00310.

## C5 isoprenoid biosynthesis, mevalonate pathway (module M00095, complete in this genome)
1. Acetyl-CoA <=> Acetoacetyl-CoA. 2 Acetyl-CoA <=> CoA + Acetoacetyl-CoA (R00238, EC 2.3.1.16, 2.3.1.9). Catalysed by acetyl-CoA C-acetyltransferase: 135468708, 135482399; acetyl-CoA acyltransferase 2: 135466545; acetyl-CoA acyltransferase: 135470025; acetyl-CoA acyltransferase 1: 135477606.
2. Acetoacetyl-CoA + Acetyl-CoA <=> (S)-3-Hydroxy-3-methylglutaryl-CoA. Reaction R01978.
3. (S)-3-Hydroxy-3-methylglutaryl-CoA <=> (R)-Mevalonate. (R)-Mevalonate + CoA + 2 NADP+ <=> (S)-3-Hydroxy-3-methylglutaryl-CoA + 2 NADPH + 2 H+ (R02082, EC 1.1.1.34). Catalysed by hydroxymethylglutaryl-CoA reductase (NADPH): 135472314.
4. (R)-Mevalonate <=> (R)-5-Phosphomevalonate. ATP + (R)-Mevalonate <=> ADP + (R)-5-Phosphomevalonate (R02245, EC 2.7.1.36). Catalysed by mevalonate kinase: 135476203.
5. (R)-5-Phosphomevalonate <=> (R)-5-Diphosphomevalonate. ATP + (R)-5-Phosphomevalonate <=> ADP + (R)-5-Diphosphomevalonate (R03245, EC 2.7.4.2). Catalysed by phosphomevalonate kinase: 135472916.
6. (R)-5-Diphosphomevalonate <=> Isopentenyl diphosphate. ATP + (R)-5-Diphosphomevalonate <=> ADP + Orthophosphate + Isopentenyl diphosphate + CO2 (R01121, EC 4.1.1.33). Catalysed by diphosphomevalonate decarboxylase: 135475282.
7. Isopentenyl diphosphate <=> Dimethylallyl diphosphate (R01123, EC 5.3.3.2). Catalysed by isopentenyl-diphosphate Delta-isomerase: 135477690.

## C10-C20 isoprenoid biosynthesis, non-plant eukaryotes (module M00367, complete in this genome)
1. Dimethylallyl diphosphate + Isopentenyl diphosphate <=> Geranyl diphosphate. Dimethylallyl diphosphate + Isopentenyl diphosphate <=> Diphosphate + Geranyl diphosphate (R01658, EC 2.5.1.1). Catalysed by farnesyl diphosphate synthase: 135469152; geranylgeranyl diphosphate synthase, type III: 135474269.
2. Geranyl diphosphate + Isopentenyl diphosphate <=> trans,trans-Farnesyl diphosphate. Geranyl diphosphate + Isopentenyl diphosphate <=> Diphosphate + trans,trans-Farnesyl diphosphate (R02003, EC 2.5.1.10). Catalysed by farnesyl diphosphate synthase: 135469152; geranylgeranyl diphosphate synthase, type III: 135474269.
3. trans,trans-Farnesyl diphosphate + Isopentenyl diphosphate <=> Geranylgeranyl diphosphate. trans,trans-Farnesyl diphosphate + Isopentenyl diphosphate <=> Diphosphate + Geranylgeranyl diphosphate (R02061, EC 2.5.1.29). Catalysed by geranylgeranyl diphosphate synthase, type III: 135474269.

## Ornithine-ammonia cycle (module M00978, partly present)
1. Ammonia <=> L-Glutamine. ATP + L-Glutamate + Ammonia <=> ADP + Orthophosphate + L-Glutamine (R00253, EC 6.3.1.2). Catalysed by glutamine synthetase: 135480313, 135480783.
2. L-Glutamine <=> Carbamoyl phosphate. 2 ATP + L-Glutamine + HCO3- + H2O <=> 2 ADP + Orthophosphate + L-Glutamate + Carbamoyl phosphate (R00575, EC 6.3.5.5). Catalysed by carbamoyl-phosphate synthase / aspartate carbamoyltransferase / dihydroorotase: 135469809.
3. Carbamoyl phosphate <=> L-Citrulline. Carbamoyl phosphate + L-Ornithine <=> Orthophosphate + L-Citrulline (R01398, EC 2.1.3.3). Catalysed by ornithine carbamoyltransferase: 135475469.
4. L-Citrulline <=> N-(L-Arginino)succinate. ATP + L-Citrulline + L-Aspartate <=> AMP + Diphosphate + N-(L-Arginino)succinate (R01954, EC 6.3.4.5). Catalysed by argininosuccinate synthase: 135480211.
5. N-(L-Arginino)succinate <=> L-Arginine. N-(L-Arginino)succinate <=> Fumarate + L-Arginine (R01086, EC 4.3.2.1). Catalysed by argininosuccinate lyase: 135476478.
6. L-Arginine <=> CO2 + Ammonia. Reaction R13308.

## Further reactions
* Obtusifoliol <=> 4alpha-Methyl-5alpha-ergosta-8,14,24(28)-trien-3beta-ol. Obtusifoliol + 3 [Reduced NADPH---hemoprotein reductase] + 3 Oxygen <=> 4alpha-Methyl-5alpha-ergosta-8,14,24(28)-trien-3beta-ol + Formate + 3 [Oxidized NADPH---hemoprotein reductase] + 4 H2O (R05731, EC 1.14.14.154). Catalysed by sterol 14alpha-demethylase: 135477492.
* 4alpha-Methylfecosterol <=> 24-Methylenelophenol (R07484, EC 5.3.3.5). Catalysed by cholestenol Delta-isomerase: 135471152.
* 5-Dehydroavenasterol <=> Isofucosterol (R07487, EC 1.3.1.21). Catalysed by 7-dehydrocholesterol reductase: 135471311.
* Isofucosterol <=> beta-Sitosterol. Isofucosterol + NADPH + H+ <=> beta-Sitosterol + NADP+ (R07488, EC 1.3.1.-). Catalysed by Delta24-sterol reductase: 135469980.
* 5-Dehydroepisterol <=> 24-Methylenecholesterol (R07492, EC 1.3.1.21). Catalysed by 7-dehydrocholesterol reductase: 135471311.
* 24-Methylenecholesterol <=> Campesterol. 24-Methylenecholesterol + NADPH + H+ <=> Campesterol + NADP+ (R07493, EC 1.3.1.-). Catalysed by Delta24-sterol reductase: 135469980.
* trans,trans-Farnesyl diphosphate <=> Presqualene diphosphate. 2 trans,trans-Farnesyl diphosphate <=> Diphosphate + Presqualene diphosphate (R00702, EC 2.5.1.21). Catalysed by farnesyl-diphosphate farnesyltransferase: 135463640.
* Presqualene diphosphate <=> Squalene. Presqualene diphosphate + NADPH + H+ <=> Diphosphate + Squalene + NADP+ (R02872, EC 2.5.1.21). Catalysed by farnesyl-diphosphate farnesyltransferase: 135463640.
* Squalene <=> (S)-2,3-Epoxysqualene. Squalene + Oxygen + [Reduced NADPH---hemoprotein reductase] <=> (S)-2,3-Epoxysqualene + [Oxidized NADPH---hemoprotein reductase] + H2O (R02874, EC 1.14.14.17). Catalysed by squalene monooxygenase: 135481337.
* (S)-2,3-Epoxysqualene <=> Lanosterol (R03199, EC 5.4.99.7). Catalysed by lanosterol synthase: 135466196.
* Lanosterol <=> 4,4-Dimethyl-5alpha-cholesta-8,14,24-trien-3beta-ol. Lanosterol + 3 [Reduced NADPH---hemoprotein reductase] + 3 Oxygen <=> 4,4-Dimethyl-5alpha-cholesta-8,14,24-trien-3beta-ol + Formate + 3 [Oxidized NADPH---hemoprotein reductase] + 4 H2O (R05640, EC 1.14.14.154). Catalysed by sterol 14alpha-demethylase: 135477492.
* 4,4-Dimethyl-5alpha-cholesta-8,14,24-trien-3beta-ol <=> 14-Demethyllanosterol. 14-Demethyllanosterol + NADP+ <=> 4,4-Dimethyl-5alpha-cholesta-8,14,24-trien-3beta-ol + NADPH + H+ (R05639, EC 1.3.1.70). Catalysed by Delta14-sterol reductase (lamin-B receptor): 135466523.
* 14-Demethyllanosterol <=> 4alpha-Methylzymosterol-4-carboxylate. 14-Demethyllanosterol + 6 Ferrocytochrome b5 + 3 Oxygen + 6 H+ <=> 4alpha-Methylzymosterol-4-carboxylate + 6 Ferricytochrome b5 + 4 H2O (R07509, EC 1.14.18.9). Catalysed by methylsterol monooxygenase: 135477973.
* 4alpha-Methylzymosterol-4-carboxylate <=> 3-Keto-4-methylzymosterol. 4alpha-Methylzymosterol-4-carboxylate + NADP+ <=> 3-Keto-4-methylzymosterol + NADPH + H+ + CO2 (R07494, EC 1.1.1.170). Catalysed by sterol-4alpha-carboxylate 3-dehydrogenase (decarboxylating): 135472341.
* 3-Keto-4-methylzymosterol <=> 4alpha-Methylzymosterol. 3-Keto-4-methylzymosterol + NADPH + H+ <=> 4alpha-Methylzymosterol + NADP+ (R07495, EC 1.1.1.270). Catalysed by 17beta-estradiol 17-dehydrogenase / 3beta-hydroxysteroid 3-dehydrogenase: 135477742.
* 4alpha-Methylzymosterol <=> 4alpha-Carboxy-5alpha-cholesta-8,24-dien-3beta-ol. 4alpha-Methylzymosterol + 6 Ferrocytochrome b5 + 3 Oxygen + 6 H+ <=> 4alpha-Carboxy-5alpha-cholesta-8,24-dien-3beta-ol + 6 Ferricytochrome b5 + 4 H2O (R12403, EC 1.14.18.9). Catalysed by methylsterol monooxygenase: 135477973.
* 4alpha-Carboxy-5alpha-cholesta-8,24-dien-3beta-ol <=> Zymosterone. 4alpha-Carboxy-5alpha-cholesta-8,24-dien-3beta-ol + NADP+ <=> Zymosterone + NADPH + H+ + CO2 (R12404, EC 1.1.1.170). Catalysed by sterol-4alpha-carboxylate 3-dehydrogenase (decarboxylating): 135472341.
* Zymosterone <=> Zymosterol. Zymosterone + NADPH + H+ <=> Zymosterol + NADP+ (R12405, EC 1.1.1.270). Catalysed by 17beta-estradiol 17-dehydrogenase / 3beta-hydroxysteroid 3-dehydrogenase: 135477742.
* 3-Oxo-OPC8-CoA <=> OPC6-CoA. OPC6-CoA + Acetyl-CoA <=> CoA + 3-Oxo-OPC8-CoA (R07891, EC 2.3.1.16). Catalysed by acetyl-CoA acyltransferase 1: 135477606.
* 3-Oxo-OPC6-CoA <=> OPC4-CoA. OPC4-CoA + Acetyl-CoA <=> CoA + 3-Oxo-OPC6-CoA (R07895, EC 2.3.1.16). Catalysed by acetyl-CoA acyltransferase 1: 135477606.
* 3-Oxo-OPC4-CoA <=> (+)-7-Isojasmonic acid CoA. (+)-7-Isojasmonic acid CoA + Acetyl-CoA <=> CoA + 3-Oxo-OPC4-CoA (R07899, EC 2.3.1.16). Catalysed by acetyl-CoA acyltransferase 1: 135477606.
* 4-Coumarate <=> p-Coumaroyl-CoA. ATP + 4-Coumarate + CoA <=> AMP + Diphosphate + p-Coumaroyl-CoA (R01616, EC 6.2.1.12). Catalysed by 4-coumarate--CoA ligase: 135468982.
* Caffeoyl-CoA <=> Feruloyl-CoA. S-Adenosyl-L-methionine + Caffeoyl-CoA <=> S-Adenosyl-L-homocysteine + Feruloyl-CoA (R01942, EC 2.1.1.104). Catalysed by caffeoyl-CoA O-methyltransferase: 135476631.
* Isopentenyl phosphate <=> Isopentenyl diphosphate. ATP + Isopentenyl phosphate <=> ADP + Isopentenyl diphosphate (R10093, EC 2.7.4.26). Catalysed by isopentenyl phosphate kinase: 135471834.
* 3-Methyl-2-oxobutanoic acid <=> L-Valine. L-Valine + 2-Oxoglutarate <=> 3-Methyl-2-oxobutanoic acid + L-Glutamate (R01214, EC 2.6.1.42). Catalysed by branched-chain amino acid aminotransferase: 135468612.
* (S)-3-Methyl-2-oxopentanoic acid <=> L-Isoleucine. L-Isoleucine + 2-Oxoglutarate <=> (S)-3-Methyl-2-oxopentanoic acid + L-Glutamate (R02199, EC 2.6.1.42). Catalysed by branched-chain amino acid aminotransferase: 135468612.
* L-Glutamate <=> L-Glutamyl-tRNA(Glu). tRNA(Glu) + L-Glutamate + ATP <=> L-Glutamyl-tRNA(Glu) + Diphosphate + AMP (R05578, EC 6.1.1.17). Catalysed by glutamyl-tRNA synthetase: 135479079; bifunctional glutamyl/prolyl-tRNA synthetase: 135469357.
* 2-Phosphoglycolate <=> Glycolate. 2-Phosphoglycolate + H2O <=> Glycolate + Orthophosphate (R01334, EC 3.1.3.18). Catalysed by phosphoglycolate phosphatase: 135467927.
* Hydrogen peroxide <=> Oxygen. 2 Hydrogen peroxide <=> Oxygen + 2 H2O (R00009, EC 1.11.1.6). Catalysed by catalase: 135467592.
* Glyoxylate + L-Glutamate <=> 2-Oxoglutarate + Glycine. Glycine + 2-Oxoglutarate <=> Glyoxylate + L-Glutamate (R00372, EC 2.6.1.44). Catalysed by alanine-glyoxylate transaminase / (R)-3-amino-2-methylpropionate-pyruvate transaminase: 135465659; alanine-glyoxylate transaminase / serine-glyoxylate transaminase / serine-pyruvate transaminase: 135474723.
* L-Serine + Glyoxylate <=> Hydroxypyruvate + Glycine (R00588, EC 2.6.1.45). Catalysed by alanine-glyoxylate transaminase / serine-glyoxylate transaminase / serine-pyruvate transaminase: 135474723.
* Glycine <=> Ammonia. Glycine + Tetrahydrofolate + NAD+ <=> 5,10-Methylenetetrahydrofolate + Ammonia + CO2 + NADH + H+ (R01221, EC 1.4.1.27). Catalysed by glycine cleavage system P protein (glycine dehydrogenase): 135470603; dihydrolipoyl dehydrogenase: 135471795; glycine cleavage system T protein (aminomethyltransferase): 135469765; glycine cleavage system H protein: 135475854.
* Riboflavin <=> FMN. ATP + Riboflavin <=> ADP + FMN (R00549, EC 2.7.1.26). Catalysed by riboflavin kinase: 135462783.
* FMN <=> FAD. ATP + FMN <=> Diphosphate + FAD (R00161, EC 2.7.7.2). Catalysed by FAD synthetase: 135466672.
* 4-Hydroxybenzoate + all-trans-Polyprenyl diphosphate <=> 4-Hydroxy-3-polyprenylbenzoate. all-trans-Polyprenyl diphosphate + 4-Hydroxybenzoate <=> 4-Hydroxy-3-polyprenylbenzoate + Diphosphate (R05000, EC 2.5.1.39). Catalysed by 4-hydroxybenzoate polyprenyltransferase: 135469850.
* 2-Methoxy-6-all-trans-polyprenyl-1,4-benzoquinol <=> 5-Methoxy-2-methyl-3-(all-trans-polyprenyl)benzene-1,4-diol. S-Adenosyl-L-methionine + 2-Methoxy-6-all-trans-polyprenyl-1,4-benzoquinol <=> S-Adenosyl-L-homocysteine + 5-Methoxy-2-methyl-3-(all-trans-polyprenyl)benzene-1,4-diol (R09737, EC 2.1.1.201). Catalysed by 2-methoxy-6-polyprenyl-1,4-benzoquinol methylase: 135477147.
* 5-Methoxy-2-methyl-3-(all-trans-polyprenyl)benzene-1,4-diol <=> 3-Demethylubiquinol. 5-Methoxy-2-methyl-3-(all-trans-polyprenyl)benzene-1,4-diol + Reduced acceptor + Oxygen <=> 3-Demethylubiquinol + Acceptor + H2O (R12067, EC 1.14.99.60). Catalysed by 3-demethoxyubiquinol 3-hydroxylase: 135466379.
* (22S)-22-Hydroxycampest-4-en-3-one <=> 22alpha-Hydroxy-5alpha-campestan-3-one. (22S)-22-Hydroxycampest-4-en-3-one + NADPH + H+ <=> 22alpha-Hydroxy-5alpha-campestan-3-one + NADP+ (R07447, EC 1.3.1.22). Catalysed by steroid 5-alpha-reductase: 135481264.
* D-Fructose 6-phosphate <=> D-Mannose 6-phosphate. D-Mannose 6-phosphate <=> D-Fructose 6-phosphate (R00772, EC 5.3.1.8). Catalysed by mannose-6-phosphate isomerase: 135479185.
* D-Mannose 6-phosphate <=> D-Mannose 1-phosphate (R01818, EC 5.4.2.8). Catalysed by phosphomannomutase: 135482088.
* D-Mannose 1-phosphate <=> GDP-mannose. GTP + D-Mannose 1-phosphate <=> Diphosphate + GDP-mannose (R00885, EC 2.7.7.13). Catalysed by mannose-1-phosphate guanylyltransferase: 135464566, 135469787.
* L-Galactose <=> L-Galactono-1,4-lactone. L-Galactose + NAD+ <=> L-Galactono-1,4-lactone + NADH + H+ (R07675, EC 1.1.1.122). Catalysed by D-threo-aldose 1-dehydrogenase: 135467998.
* LL-2,6-Diaminoheptanedioate <=> meso-2,6-Diaminoheptanedioate (R02735, EC 5.1.1.7). Catalysed by diaminopimelate epimerase: 135479781, 135479782.
* meso-2,6-Diaminoheptanedioate <=> L-Lysine. meso-2,6-Diaminoheptanedioate <=> L-Lysine + CO2 (R00451, EC 4.1.1.20). Catalysed by diaminopimelate decarboxylase: 135468845.
* Phosphoenolpyruvate <=> 3-Phosphonopyruvate (R00661, EC 5.4.2.9). Catalysed by phosphoenolpyruvate phosphomutase: 135476734.
* 3-Phosphonopyruvate <=> Phosphonoacetaldehyde. 3-Phosphonopyruvate <=> Phosphonoacetaldehyde + CO2 (R04053, EC 4.1.1.82). Catalysed by phosphonopyruvate decarboxylase: 135468502.
* L-Tryptophan <=> Tryptamine. L-Tryptophan <=> Tryptamine + CO2 (R00685, EC 4.1.1.105, 4.1.1.28). Catalysed by aromatic-L-amino-acid/L-tryptophan decarboxylase: 135480143.
* Acetyl-CoA + Oxaloacetate <=> Citrate. Citrate + CoA <=> Acetyl-CoA + H2O + Oxaloacetate (R00351, EC 2.3.3.1). Catalysed by citrate synthase: 135478063.
* (S)-Malate <=> Oxaloacetate. (S)-Malate + NAD+ <=> Oxaloacetate + NADH + H+ (R00342, EC 1.1.1.37). Catalysed by malate dehydrogenase: 135475336; malate dehydrogenase: 135476159.
* Amylose <=> Starch (R02110, EC 2.4.1.18). Catalysed by 1,4-alpha-glucan branching enzyme: 135466700.
* L-Aspartate <=> beta-Alanine. L-Aspartate <=> beta-Alanine + CO2 (R00489, EC 4.1.1.15). Catalysed by glutamate decarboxylase: 135479241.
* Phenylpyruvate <=> L-Phenylalanine. L-Phenylalanine + 2-Oxoglutarate <=> Phenylpyruvate + L-Glutamate (R00694, EC 2.6.1.1, 2.6.1.5). Catalysed by tyrosine aminotransferase: 135474660; aspartate aminotransferase, cytoplasmic: 135466724, 135468862; aspartate aminotransferase, mitochondrial: 135474667.
* O-Acetyl-L-serine + Hydrogen sulfide <=> L-Cysteine. O-Acetyl-L-serine + Hydrogen sulfide <=> L-Cysteine + Acetate (R00897, EC 2.5.1.47). Catalysed by cysteine synthase: 135468521.
* 24-Methylenecholesterol <=> 24-epi-Campesterol. 24-Methylenecholesterol + NADPH + H+ <=> 24-epi-Campesterol + NADP+ (R11096, EC 1.3.1.-). Catalysed by Delta24-sterol reductase: 135469980.
* Campest-4-en-3-one <=> 5alpha-Campestan-3-one. Campest-4-en-3-one + NADPH + H+ <=> 5alpha-Campestan-3-one + NADP+ (R07429, EC 1.3.1.22). Catalysed by steroid 5-alpha-reductase: 135481264.
* trans,trans-Farnesyl diphosphate <=> ditrans,polycis-Polyprenyl diphosphate. trans,trans-Farnesyl diphosphate + n Isopentenyl diphosphate <=> ditrans,polycis-Polyprenyl diphosphate + n Diphosphate (R05556, EC 2.5.1.87). Catalysed by ditrans,polycis-polyprenyl diphosphate synthase: 135470990; dehydrodolichyl diphosphate syntase complex subunit NUS1: 135468924.
* trans,trans-Farnesyl diphosphate <=> all-trans-Decaprenyl diphosphate. trans,trans-Farnesyl diphosphate + 7 Isopentenyl diphosphate <=> all-trans-Decaprenyl diphosphate + 7 Diphosphate (R09249, EC 2.5.1.91). Catalysed by decaprenyl-diphosphate synthase subunit 1: 135461653; decaprenyl-diphosphate synthase subunit 2: 135478851.
* trans,trans-Farnesyl diphosphate <=> S-Farnesyl protein. trans,trans-Farnesyl diphosphate + Protein-cysteine <=> S-Farnesyl protein + Diphosphate (R09844, EC 2.5.1.58). Catalysed by protein farnesyltransferase subunit beta: 135466487; protein farnesyltransferase/geranylgeranyltransferase type-1 subunit alpha: 135467634.
* S-Farnesyl protein <=> Protein C-terminal S-farnesyl-L-cysteine. S-Farnesyl protein + H2O <=> Protein C-terminal S-farnesyl-L-cysteine + Peptide (R09845, EC 3.4.24.84). Catalysed by STE24 endopeptidase: 135481929; intramembrane prenyl-peptidase: 135468280.
* Protein C-terminal S-farnesyl-L-cysteine <=> Protein C-terminal S-farnesyl-L-cysteine methyl ester. S-Adenosyl-L-methionine + Protein C-terminal S-farnesyl-L-cysteine <=> S-Adenosyl-L-homocysteine + Protein C-terminal S-farnesyl-L-cysteine methyl ester (R04496, EC 2.1.1.100). Catalysed by protein-S-isoprenylcysteine O-methyltransferase: 135475693.
* Farnesylcysteine <=> 2-trans,6-trans-Farnesal. Farnesylcysteine + Oxygen + H2O <=> 2-trans,6-trans-Farnesal + L-Cysteine + Hydrogen peroxide (R09562, EC 1.8.3.5, 1.8.3.6). Catalysed by prenylcysteine oxidase / farnesylcysteine lyase: 135467229.
* Lanosterol <=> 4,4-Dimethyl-5alpha-cholesta-8,14,24-trien-3beta-ol. Lanosterol + 6 Reduced ferredoxin + 6 H+ + 3 Oxygen <=> 4,4-Dimethyl-5alpha-cholesta-8,14,24-trien-3beta-ol + Formate + 6 Oxidized ferredoxin + 4 H2O (R12323, EC 1.14.15.36). Catalysed by sterol 14alpha-demethylase: 135477492.
* Zymosterol <=> 5alpha-Cholest-8-en-3beta-ol. Zymosterol + NADPH + H+ <=> 5alpha-Cholest-8-en-3beta-ol + NADP+ (R07498, EC 1.3.1.72). Catalysed by Delta24-sterol reductase: 135469980.
* Acyl-carrier protein + Malonyl-CoA <=> Malonyl-[acyl-carrier protein]. Malonyl-CoA + Acyl-carrier protein <=> CoA + Malonyl-[acyl-carrier protein] (R01626, EC 2.3.1.39). Catalysed by [acyl-carrier-protein] S-malonyltransferase: 135470929.
* Acetyl-CoA + Oxaloacetate <=> Citrate. ATP + Citrate + CoA <=> ADP + Orthophosphate + Acetyl-CoA + Oxaloacetate (R00352, EC 2.3.3.8). Catalysed by ATP citrate (pro-S)-lyase: 135477880.
* Acetyl-CoA <=> Malonyl-CoA. ATP + Acetyl-CoA + HCO3- <=> ADP + Orthophosphate + Malonyl-CoA (R00742, EC 6.4.1.2). Catalysed by acetyl-CoA carboxylase / biotin carboxylase 1: 135482217.
* Acetaldehyde <=> Acetate. Acetaldehyde + NAD+ + H2O <=> Acetate + NADH + H+ (R00710, EC 1.2.1.3). Catalysed by aldehyde dehydrogenase (NAD+): 135474056, 135479610, 135480252; aldehyde dehydrogenase family 9 member A1: 135477483; aldehyde dehydrogenase family 7 member A1: 135472234.
* Acetate <=> Acetyl-CoA. ATP + Acetate + CoA <=> AMP + Diphosphate + Acetyl-CoA (R00235, EC 6.2.1.1). Catalysed by acetyl-CoA synthetase: 135481333.
* Propanoyl-CoA + Acetyl-CoA <=> 2-Methylacetoacetyl-CoA. Propanoyl-CoA + Acetyl-CoA <=> CoA + 2-Methylacetoacetyl-CoA (R00927, EC 2.3.1.16). Catalysed by acetyl-CoA acyltransferase 2: 135466545; acetyl-CoA acyltransferase: 135470025; acetyl-CoA acyltransferase 1: 135477606.
* cis-beta-D-Glucosyl-2-hydroxycinnamate <=> cis-2-Hydroxycinnamate. cis-beta-D-Glucosyl-2-hydroxycinnamate + H2O <=> cis-2-Hydroxycinnamate + D-Glucose (R04998, EC 3.2.1.21). Catalysed by beta-glucosidase: 135462856, 135463109, 135463130, 135482386.
* trans-Cinnamate <=> Cinnamoyl-CoA. ATP + trans-Cinnamate + CoA <=> AMP + Diphosphate + Cinnamoyl-CoA (R02255, EC 6.2.1.12). Catalysed by 4-coumarate--CoA ligase: 135468982.
* Very-long-chain acyl-CoA + Malonyl-CoA <=> Very-long-chain 3-oxoacyl-CoA. Very-long-chain acyl-CoA + Malonyl-CoA <=> Very-long-chain 3-oxoacyl-CoA + CO2 + CoA (R10825, EC 2.3.1.199). Catalysed by elongation of very long chain fatty acids protein 5: 135470706, 135475546; elongation of very long chain fatty acids protein 4: 135471140; elongation of very long chain fatty acids protein 7: 135471545.
* Malonyl-CoA <=> Dodecanoyl-[acyl-carrier protein]. Malonyl-CoA + Acetyl-CoA <=> Dodecanoyl-[acyl-carrier protein] (R11671). Catalysed by [acyl-carrier-protein] S-malonyltransferase: 135470929.
* 4-Hydroxybenzoate + all-trans-Nonaprenyl diphosphate <=> 3-Nonaprenyl-4-hydroxybenzoate. all-trans-Nonaprenyl diphosphate + 4-Hydroxybenzoate <=> Diphosphate + 3-Nonaprenyl-4-hydroxybenzoate (R07273, EC 2.5.1.39). Catalysed by 4-hydroxybenzoate polyprenyltransferase: 135469850.
* L-Aspartate <=> Oxaloacetate. L-Aspartate + 2-Oxoglutarate <=> Oxaloacetate + L-Glutamate (R00355, EC 2.6.1.1). Catalysed by aspartate aminotransferase, cytoplasmic: 135466724, 135468862; aspartate aminotransferase, mitochondrial: 135474667.
* Pyruvate <=> Phosphoenolpyruvate. ATP + Pyruvate <=> ADP + Phosphoenolpyruvate (R00200, EC 2.7.1.40). Catalysed by pyruvate kinase: 135463210; pyruvate kinase isozymes R/L: 135462633.
* Pyruvate <=> Acetyl-CoA. Pyruvate + CoA + NAD+ <=> Acetyl-CoA + CO2 + NADH + H+ (R00209, EC 1.2.1.104). Catalysed by pyruvate dehydrogenase E1 component subunit alpha: 135472688; pyruvate dehydrogenase E1 component subunit beta: 135469578; dihydrolipoyl dehydrogenase: 135471795; pyruvate dehydrogenase E2 component (dihydrolipoyllysine-residue acetyltransferase): 135463619.
* Caffeate <=> Caffeoyl-CoA. ATP + Caffeate + CoA <=> AMP + Diphosphate + Caffeoyl-CoA (R01943, EC 6.2.1.12). Catalysed by 4-coumarate--CoA ligase: 135468982.
* Ferulate <=> Feruloyl-CoA. ATP + Ferulate + CoA <=> AMP + Diphosphate + Feruloyl-CoA (R02194, EC 6.2.1.12). Catalysed by 4-coumarate--CoA ligase: 135468982.
* Sinapyl alcohol <=> Syringyl lignin (R03919, EC 1.11.1.7). Catalysed by peroxiredoxin 6: 135480116.
* 5-Hydroxyferuloyl-CoA <=> Sinapoyl-CoA. 5-Hydroxyferuloyl-CoA + S-Adenosyl-L-methionine <=> Sinapoyl-CoA + S-Adenosyl-L-homocysteine (R06578, EC 2.1.1.104). Catalysed by caffeoyl-CoA O-methyltransferase: 135476631.
* Sinapate <=> Sinapoyl-CoA. ATP + Sinapate + CoA <=> AMP + Diphosphate + Sinapoyl-CoA (R02221, EC 6.2.1.12). Catalysed by 4-coumarate--CoA ligase: 135468982.
* 5-Hydroxyferulic acid <=> 5-Hydroxyferuloyl-CoA. 5-Hydroxyferulic acid + CoA + ATP <=> 5-Hydroxyferuloyl-CoA + AMP + Diphosphate (R06583, EC 6.2.1.12). Catalysed by 4-coumarate--CoA ligase: 135468982.
* 3,4-Dihydroxy-L-phenylalanine <=> Dopamine. 3,4-Dihydroxy-L-phenylalanine <=> Dopamine + CO2 (R02080, EC 4.1.1.28). Catalysed by aromatic-L-amino-acid/L-tryptophan decarboxylase: 135480143.
* L-Tyrosine <=> 3-(4-Hydroxyphenyl)pyruvate. L-Tyrosine + H2O + Oxygen <=> 3-(4-Hydroxyphenyl)pyruvate + Ammonia + Hydrogen peroxide (R00729, EC 1.4.3.2). Catalysed by L-amino-acid oxidase: 135478017.
* L-Tyrosine <=> 3-(4-Hydroxyphenyl)pyruvate. L-Tyrosine + 2-Oxoglutarate <=> 3-(4-Hydroxyphenyl)pyruvate + L-Glutamate (R00734, EC 2.6.1.1, 2.6.1.5). Catalysed by tyrosine aminotransferase: 135474660; aspartate aminotransferase, cytoplasmic: 135466724, 135468862; aspartate aminotransferase, mitochondrial: 135474667.
* L-Tyrosine <=> Tyramine. L-Tyrosine <=> Tyramine + CO2 (R00736, EC 4.1.1.28). Catalysed by aromatic-L-amino-acid/L-tryptophan decarboxylase: 135480143.
* L-Tyrosine <=> 3,4-Dihydroxy-L-phenylalanine. L-Tyrosine + Tetrahydrobiopterin + Oxygen <=> 3,4-Dihydroxy-L-phenylalanine + 4a-Hydroxytetrahydrobiopterin (R07212, EC 1.14.16.2). Catalysed by tyrosine 3-monooxygenase: 135472786.
* Coniferyl alcohol <=> Guaiacyl lignin (R02596, EC 1.11.1.7). Catalysed by peroxiredoxin 6: 135480116.
* 4-Coumaryl alcohol <=> p-Hydroxyphenyl lignin (R04007, EC 1.11.1.7). Catalysed by peroxiredoxin 6: 135480116.
* Dimethylallyl diphosphate <=> tRNA containing 6-isopentenyladenosine. Dimethylallyl diphosphate + tRNA adenine <=> Diphosphate + tRNA containing 6-isopentenyladenosine (R01122, EC 2.5.1.75). Catalysed by tRNA dimethylallyltransferase: 135471466.
* L-Histidine <=> Histamine. L-Histidine <=> Histamine + CO2 (R01167, EC 4.1.1.22). Catalysed by histidine decarboxylase: 135462592.
* L-Glutamate <=> 2-Oxoglutarate. 2 L-Glutamate + NAD+ <=> L-Glutamine + 2-Oxoglutarate + NADH + H+ (R00093, EC 1.4.1.14). Catalysed by glutamate synthase (NADH): 135481753.
* 2-Oxoglutarate <=> Succinyl-CoA. 2-Oxoglutarate + CoA + NAD+ <=> Succinyl-CoA + CO2 + NADH + H+ (R08549, EC 1.2.1.105). Catalysed by 2-oxoglutarate dehydrogenase E1 component: 135462062; dihydrolipoyl dehydrogenase: 135471795; 2-oxoglutarate dehydrogenase E2 component (dihydrolipoamide succinyltransferase): 135467826.
* L-Glutamate <=> L-Glutamyl 5-phosphate. ATP + L-Glutamate <=> ADP + L-Glutamyl 5-phosphate (R00239, EC 2.7.2.11). Catalysed by delta-1-pyrroline-5-carboxylate synthetase: 135466278.
* L-Glutamate <=> N-Acetyl-L-glutamate. Acetyl-CoA + L-Glutamate <=> CoA + N-Acetyl-L-glutamate (R00259, EC 2.3.1.1). Catalysed by N-acetylglutamate synthase: 135464613.
* Uroporphyrinogen I <=> Coproporphyrinogen I. Uroporphyrinogen I <=> Coproporphyrinogen I + 4 CO2 (R04972, EC 4.1.1.37). Catalysed by uroporphyrinogen decarboxylase: 135471112.
* Coproporphyrinogen III <=> Coproporphyrin III. Coproporphyrinogen III + 3 Oxygen <=> Coproporphyrin III + 3 Hydrogen peroxide (R04178, EC 1.3.3.15). Catalysed by protoporphyrinogen/coproporphyrinogen III oxidase: 135462138.
* Heme <=> Heme O. Heme + H2O + trans,trans-Farnesyl diphosphate <=> Heme O + Diphosphate (R07411, EC 2.5.1.141). Catalysed by heme o synthase: 135470289.
* Heme O <=> Heme A. Heme O + H2O + 2 Acceptor <=> Heme A + 2 Reduced acceptor (R07412, EC 1.17.99.9). Catalysed by heme a synthase: 135466385.
* 3-Phospho-D-glycerate <=> 3-Phospho-D-glyceroyl phosphate. ATP + 3-Phospho-D-glycerate <=> ADP + 3-Phospho-D-glyceroyl phosphate (R01512, EC 2.7.2.3). Catalysed by phosphoglycerate kinase: 135472769.
* 3-Phospho-D-glycerate <=> 3-Phosphonooxypyruvate. 3-Phospho-D-glycerate + NAD+ <=> 3-Phosphonooxypyruvate + NADH + H+ (R01513, EC 1.1.1.95). Catalysed by D-3-phosphoglycerate dehydrogenase / 2-oxoglutarate reductase: 135477682.
* L-Serine <=> Pyruvate. L-Serine <=> Pyruvate + Ammonia (R00220, EC 4.3.1.17, 4.3.1.19). Catalysed by threonine dehydratase: 135471892; L-serine/L-threonine ammonia-lyase: 135476789.
* L-Serine <=> O-Phospho-L-serine. O-Phospho-L-serine + H2O <=> L-Serine + Orthophosphate (R00582, EC 3.1.3.3). Catalysed by phosphoserine phosphatase: 135473008.
* O-Phospho-L-serine <=> 3-Phosphonooxypyruvate. O-Phospho-L-serine + 2-Oxoglutarate <=> 3-Phosphonooxypyruvate + L-Glutamate (R04173, EC 2.6.1.52). Catalysed by phosphoserine aminotransferase: 135462843.
* L-Serine <=> L-Cysteine. L-Serine + Hydrogen sulfide <=> L-Cysteine + H2O (R00891, EC 4.2.1.22). Catalysed by cystathionine beta-synthase: 135482354.
* L-Serine <=> L-Cystathionine. L-Serine + L-Homocysteine <=> L-Cystathionine + H2O (R01290, EC 4.2.1.22). Catalysed by cystathionine beta-synthase: 135482354.
* L-Cystathionine <=> L-Cysteine. L-Cystathionine + H2O <=> L-Cysteine + Ammonia + 2-Oxobutanoate (R01001, EC 4.4.1.1). Catalysed by cystathionine gamma-lyase: 135470268.
* L-Cystathionine <=> L-Homocysteine. L-Cystathionine + H2O <=> L-Homocysteine + Ammonia + Pyruvate (R01286, EC 4.4.1.13). Catalysed by kynurenine---oxoglutarate transaminase / cysteine-S-conjugate beta-lyase / glutamine---phenylpyruvate transaminase: 135480182.
* L-Homocysteine <=> L-Methionine. 5-Methyltetrahydrofolate + L-Homocysteine <=> Tetrahydrofolate + L-Methionine (R00946, EC 2.1.1.13). Catalysed by 5-methyltetrahydrofolate--homocysteine methyltransferase: 135466258.
* 2-Oxo-5-methylthiopentanoic acid <=> Homomethionine. 2-Oxo-5-methylthiopentanoic acid + L-Amino acid <=> Homomethionine + 2-Oxo acid (R08622, EC 2.6.1.-). Catalysed by branched-chain amino acid aminotransferase: 135468612.
* L-Homocysteine <=> L-Methionine. Betaine + L-Homocysteine <=> N,N-Dimethylglycine + L-Methionine (R02821, EC 2.1.1.5). Catalysed by betaine-homocysteine S-methyltransferase: 135468805, 135479334, 135481780.
* 2-Phospho-D-glycerate <=> Phosphoenolpyruvate. 2-Phospho-D-glycerate <=> Phosphoenolpyruvate + H2O (R00658, EC 4.2.1.11). Catalysed by enolase 1/2/3: 135475068; enolase 4: 135467142.
* 2-Phospho-D-glycerate <=> 3-Phospho-D-glycerate (R01518, EC 5.4.2.11). Catalysed by 2,3-bisphosphoglycerate-dependent phosphoglycerate mutase: 135469236.
* Ammonia <=> L-Glutamine. L-Glutamine + H2O <=> L-Glutamate + Ammonia (R00256, EC 3.5.1.2, 6.3.5.5). Catalysed by glutaminase: 135463646; carbamoyl-phosphate synthase / aspartate carbamoyltransferase / dihydroorotase: 135469809.
* L-Proline <=> (S)-1-Pyrroline-5-carboxylate. L-Proline + NAD+ <=> (S)-1-Pyrroline-5-carboxylate + NADH + H+ (R01248, EC 1.5.1.2). Catalysed by pyrroline-5-carboxylate reductase: 135463370.
* L-Proline <=> (S)-1-Pyrroline-5-carboxylate. L-Proline + NADP+ <=> (S)-1-Pyrroline-5-carboxylate + NADPH + H+ (R01251, EC 1.5.1.2). Catalysed by pyrroline-5-carboxylate reductase: 135463370.
* L-Proline <=> (S)-1-Pyrroline-5-carboxylate. L-Proline + Quinone <=> (S)-1-Pyrroline-5-carboxylate + Hydroquinone (R01253, EC 1.5.5.2). Catalysed by proline dehydrogenase: 135476336.
* ATP + Glycerol <=> ADP + sn-Glycerol 3-phosphate (R00847, EC 2.7.1.30). Catalysed by glycerol kinase: 135480656.
* ADP <=> ATP. ATP + H2O <=> ADP + Orthophosphate (R00086, EC 3.6.1.15, 3.6.1.-). Catalysed by adenosinetriphosphatase: 135466503; nucleoside-triphosphatase: 135468823.
* ATP + 1-Acylglycerol <=> ADP + 1-Acyl-sn-glycerol 3-phosphate (R02757, EC 2.7.1.94). Catalysed by acylglycerol kinase: 135473815.
* Links 1-Acylglycerol and Glycerol. 1-Acylglycerol + H2O <=> Glycerol + Fatty acid (R01351, EC 3.1.1.23). Catalysed by acylglycerol lipase: 135471196; abhydrolase domain-containing protein 16A: 135480478.
* Links D-Glyceraldehyde and D-Glycerate. D-Glyceraldehyde + NAD+ + H2O <=> D-Glycerate + NADH + H+ (R01752, EC 1.2.1.3). Catalysed by aldehyde dehydrogenase (NAD+): 135474056, 135479610, 135480252; aldehyde dehydrogenase family 9 member A1: 135477483; aldehyde dehydrogenase family 7 member A1: 135472234.
* Links Triacylglycerol and 1,2-Diacyl-sn-glycerol. Triacylglycerol + H2O <=> 1,2-Diacyl-sn-glycerol + Fatty acid (R02250, EC 3.1.1.3). Catalysed by pancreatic triacylglycerol lipase: 135469852, 135471607; pancreatic lipase-related protein 1: 135479615, 135479705; patatin-like phospholipase domain-containing protein 2: 135466494.
* 1,2-Diacyl-sn-glycerol <=> Phosphatidate. Phosphatidate + H2O <=> 1,2-Diacyl-sn-glycerol + Orthophosphate (R02239, EC 3.1.3.4). Catalysed by phospholipid phosphatase: 135470065; diacylglycerol diphosphate phosphatase / phosphatidate phosphatase: 135468825.
* Phosphatidylserine <=> Phosphatidylethanolamine. Phosphatidylserine <=> Phosphatidylethanolamine + CO2 (R02055, EC 4.1.1.65). Catalysed by phosphatidylserine decarboxylase: 135476545.
